AGORA2 Helicobacter pylori HUP B14: Glycerophospholipid metabolism (part 2 of 2)
Organism: Helicobacter pylori HUP B14
148 reactions and 32 genes.
Reactions are grouped by the subsystem they have in other AGORA2 strains.

75. anteisopentadecanoyl-CDPdiacylglycerolsn-glycerol-3-phosphate 3-phosphatidyltransferase (PGSAAI15), EC 2.7.8.5
   CDP-1,2-dianteisopentadecanoylglycerol (12-methyl-tetradecanoyl, anteiso-C15) + Glycerol 3-phosphate => CMP + proton + Phosphatidylglycerophosphate (12-methyl-tetradecanoyl, anteiso-C15)  (cytoplasm)
   Genes: WP_014658436.1 or HPB14_RS02115
   MetaNetX MNXR28720

76. anteisopentadecanoyl-Phosphatidylglycerophosphate phosphohydrolase (PGPPAI15), EC 3.1.3.27
   Water + Phosphatidylglycerophosphate (12-methyl-tetradecanoyl, anteiso-C15) => Phosphatidylglycerol (12-methyl-tetradecanoyl, anteiso-C15) + hydrogenphosphate  (cytoplasm)
   Genes: WP_000357307.1 or HPB14_RS02990
   MetaNetX MNXR28726

77. anteisopentadecanoyl-CDPdiacylglycerol-serine O-phosphatidyltransferase (PSSAAI15), EC 2.7.8.8
   CDP-1,2-dianteisopentadecanoylglycerol (12-methyl-tetradecanoyl, anteiso-C15) + L-serine => CMP + proton + Phosphatidylserine (12-methyl-tetradecanoyl, anteiso-C15)  (cytoplasm)
   Genes: WP_001122190.1 or HPB14_RS01835
   MetaNetX MNXR28687

78. anteisopentadecanoyl-phosphatidylserine decarboxylase (PSDAI15), EC 4.1.1.65
   proton + Phosphatidylserine (12-methyl-tetradecanoyl, anteiso-C15) => Carbon dioxide + Phosphatidylethanolamine (12-methyl-tetradecanoyl, anteiso-C15)  (cytoplasm)
   Genes: WP_000226201.1
   MetaNetX MNXR28693

79. anteisopentadecanoyl-glycerol-3-phosphate O-acyltransferase (G3PATAI15), EC 2.3.1.15
   fa4coa,Anteiso-C15:0 CoA Anteisopentadecanoyl-CoA + Glycerol 3-phosphate + proton => 1-anteisopentadecanoyl-sn-glycerol 3-phosphate (12-methyl-tetradecanoyl, anteiso-C15) + Coenzyme A  (cytoplasm)
   Genes: WP_001874782.1 or (HPB14_RS07215 and HPB14_RS00990)
   MetaNetX MNXR28666

80. anteisoheptadecanoyl-1-acylglycerol-3-phosphate O-acyltransferase (ACOAAGPATAI17), EC 2.3.1.51
   1-anteisoheptadecanoyl-sn-glycerol 3-phosphate (14-methyl-hexadecanoyl, anteiso-C17) + fa12coa,Anteiso-C17:0 CoA Anteisoheptadecanoyl-CoA => Coenzyme A + 1,2-dianteisoheptadecanoyl-sn-glycerol 3-phosphate (14-methyl-hexadecanoyl, anteiso-C17)  (cytoplasm)
   Genes: HPB14_RS06450 or WP_000841275.1
   MetaNetX MNXR28671

81. anteisoheptadecanoyl-phosphatidate cytidylyltransferase (DASYNAI17), EC 2.7.7.41
   CTP + proton + 1,2-dianteisoheptadecanoyl-sn-glycerol 3-phosphate (14-methyl-hexadecanoyl, anteiso-C17) => CDP-1,2-dianteisoheptadecanoylglycerol (14-methyl-hexadecanoyl, anteiso-C17) + Diphosphate  (cytoplasm)
   Genes: HPB14_RS01060 or WP_000656967.1
   MetaNetX MNXR80502

82. anteisoheptadecanoyl-CDPdiacylglycerolsn-glycerol-3-phosphate 3-phosphatidyltransferase (PGSAAI17), EC 2.7.8.5
   CDP-1,2-dianteisoheptadecanoylglycerol (14-methyl-hexadecanoyl, anteiso-C17) + Glycerol 3-phosphate => CMP + proton + Phosphatidylglycerophosphate (14-methyl-hexadecanoyl, anteiso-C17)  (cytoplasm)
   Genes: HPB14_RS02115 or WP_014658436.1
   MetaNetX MNXR28717

83. anteisoheptadecanoyl-Phosphatidylglycerophosphate phosphohydrolase (PGPPAI17), EC 3.1.3.27
   Water + Phosphatidylglycerophosphate (14-methyl-hexadecanoyl, anteiso-C17) => Phosphatidylglycerol (14-methyl-hexadecanoyl, anteiso-C17) + hydrogenphosphate  (cytoplasm)
   Genes: HPB14_RS02990 or WP_000357307.1
   MetaNetX MNXR28723

84. anteisoheptadecanoyl-CDPdiacylglycerol-serine O-phosphatidyltransferase (PSSAAI17), EC 2.7.8.8
   CDP-1,2-dianteisoheptadecanoylglycerol (14-methyl-hexadecanoyl, anteiso-C17) + L-serine => CMP + proton + Phosphatidylserine (14-methyl-hexadecanoyl, anteiso-C17)  (cytoplasm)
   Genes: WP_001122190.1 or HPB14_RS01835
   MetaNetX MNXR28684

85. anteisoheptadecanoyl-phosphatidylserine decarboxylase (PSDAI17), EC 4.1.1.65
   proton + Phosphatidylserine (14-methyl-hexadecanoyl, anteiso-C17) => Carbon dioxide + Phosphatidylethanolamine (14-methyl-hexadecanoyl, anteiso-C17)  (cytoplasm)
   Genes: WP_000226201.1
   MetaNetX MNXR28690

86. anteisoheptadecanoyl-glycerol-3-phosphate O-acyltransferase (G3PATAI17), EC 2.3.1.15
   fa12coa,Anteiso-C17:0 CoA Anteisoheptadecanoyl-CoA + Glycerol 3-phosphate => 1-anteisoheptadecanoyl-sn-glycerol 3-phosphate (14-methyl-hexadecanoyl, anteiso-C17) + Coenzyme A  (cytoplasm)
   Genes: WP_001874782.1 or (HPB14_RS00990 and HPB14_RS07215)
   MetaNetX MNXR28663

87. N-Acyl-L-amino-acid amidohydrolase (ALAAH)
   N-Acyl-L-amino acid + Water <=> R total + proton + L-2-Amino acid  (cytoplasm)
   Genes: WP_000992402.1

88. 6-carboxyhexanoate-CoA ligase (CHCOAL), EC 6.2.1.14
   ATP + Coenzyme A + Pimelate => AMP + Pimeloyl-CoA + Diphosphate  (cytoplasm)
   MetaNetX MNXR1141

89. Choline dehydrogenase (NADP) (CHOLDH)
   Choline + Nicotinamide adenine dinucleotide phosphate <=> betaine aldehyde + proton + Nicotinamide adenine dinucleotide phosphate - reduced  (cytoplasm)
   Genes: HPB14_RS05175

90. diacylglycerol kinase (n-C12:0) (DAGK120), EC 2.7.1.107
   1,2-Diacyl-sn-glycerol (didodecanoyl, n-C12:0) + ATP => ADP + proton + 1,2-didodecanoyl-sn-glycerol 3-phosphate  (cytoplasm)
   Genes: HPB14_RS03195 or WP_001279269.1
   MetaNetX MNXR94179

91. CDP-diacylglycerol synthetase (n-C12:0) (DASYN120), EC 2.7.7.41
   CTP + proton + 1,2-didodecanoyl-sn-glycerol 3-phosphate => CDP-1,2-didodecanoylglycerol + Diphosphate  (cytoplasm)
   Genes: WP_000656967.1 or HPB14_RS01060
   MetaNetX MNXR68647

92. CDP-Diacylglycerol pyrophostatase (n-C12:0) (CDAPPA120), EC 3.6.1.26
   CDP-1,2-didodecanoylglycerol + Water => CMP + 2 proton + 1,2-didodecanoyl-sn-glycerol 3-phosphate  (cytoplasm)
   Genes: HPB14_RS02340
   MetaNetX MNXR68488

93. Phosphatidylglycerol synthase (n-C12:0) (PGSA120), EC 2.7.8.5
   CDP-1,2-didodecanoylglycerol + Glycerol 3-phosphate => CMP + proton + Phosphatidylglycerophosphate (didodecanoyl, n-C12:0)  (cytoplasm)
   Genes: HPB14_RS02115 or WP_014658436.1
   MetaNetX MNXR69692

94. phosphatidylglycerol phosphate phosphatase (n-C14:0) (PGPP120), EC 3.1.3.27
   Water + Phosphatidylglycerophosphate (didodecanoyl, n-C12:0) => Phosphatidylglycerol (didodecanoyl, n-C12:0) + hydrogenphosphate  (cytoplasm)
   Genes: WP_000357307.1 or HPB14_RS02990
   MetaNetX MNXR69680

95. Phosphatidylserine syntase (n-C12:0) (PSSA120), EC 2.7.8.8
   CDP-1,2-didodecanoylglycerol + L-serine => CMP + proton + phosphatidylserine (didodecanoyl, n-C12:0)  (cytoplasm)
   Genes: WP_001122190.1 or HPB14_RS01835
   MetaNetX MNXR69812

96. Phosphatidylserine decarboxylase (n-C12:0) (PSD120), EC 4.1.1.65
   proton + phosphatidylserine (didodecanoyl, n-C12:0) => Carbon dioxide + phosphatidylethanolamine (didodecanoyl, n-C12:0)  (cytoplasm)
   Genes: WP_000226201.1
   MetaNetX MNXR84034

97. diacylglycerol kinase (n-C14:0) (DAGK140), EC 2.7.1.107
   1,2-Diacyl-sn-glycerol (ditetradecanoyl, n-C14:0) + ATP => ADP + proton + 1,2-ditetradecanoyl-sn-glycerol 3-phosphate  (cytoplasm)
   Genes: WP_001279269.1 or HPB14_RS03195
   MetaNetX MNXR94180

98. diacylglycerol kinase (n-C14:1) (DAGK141), EC 2.7.1.107
   1,2-Diacyl-sn-glycerol (ditetradec-7-enoyl, n-C14:1) + ATP => ADP + proton + 1,2-ditetradec-7-enoyl-sn-glycerol 3-phosphate  (cytoplasm)
   Genes: WP_001279269.1 or HPB14_RS03195
   MetaNetX MNXR94181

99. CDP-diacylglycerol synthetase (n-C14:1) (DASYN141), EC 2.7.7.41
   CTP + proton + 1,2-ditetradec-7-enoyl-sn-glycerol 3-phosphate => CDP-1,2-ditetradec-7-enoylglycerol + Diphosphate  (cytoplasm)
   Genes: HPB14_RS01060 or WP_000656967.1
   MetaNetX MNXR68649

100. CDP-Diacylglycerol pyrophostatase (n-C14:1) (CDAPPA141), EC 3.6.1.26
   CDP-1,2-ditetradec-7-enoylglycerol + Water => CMP + 2 proton + 1,2-ditetradec-7-enoyl-sn-glycerol 3-phosphate  (cytoplasm)
   Genes: HPB14_RS02340
   MetaNetX MNXR68490

101. Phosphatidylglycerol synthase (n-C14:1) (PGSA141), EC 2.7.8.5
   CDP-1,2-ditetradec-7-enoylglycerol + Glycerol 3-phosphate => CMP + proton + Phosphatidylglycerophosphate (ditetradec-7-enoyl, n-C14:1)  (cytoplasm)
   Genes: HPB14_RS02115 or WP_014658436.1
   MetaNetX MNXR69694

102. phosphatidylglycerol phosphate phosphatase (n-C14:1) (PGPP141), EC 3.1.3.27
   Water + Phosphatidylglycerophosphate (ditetradec-7-enoyl, n-C14:1) => Phosphatidylglycerol (ditetradec-7-enoyl, n-C14:1) + hydrogenphosphate  (cytoplasm)
   Genes: WP_000357307.1 or HPB14_RS02990
   MetaNetX MNXR94244

103. Phosphatidylserine syntase (n-C14:1) (PSSA141), EC 2.7.8.8
   CDP-1,2-ditetradec-7-enoylglycerol + L-serine => CMP + proton + phosphatidylserine (ditetradec-7-enoyl, n-C14:1)  (cytoplasm)
   Genes: WP_001122190.1 or HPB14_RS01835
   MetaNetX MNXR69814

104. Phosphatidylserine decarboxylase (n-C14:1) (PSD141), EC 4.1.1.65
   proton + phosphatidylserine (ditetradec-7-enoyl, n-C14:1) => Carbon dioxide + phosphatidylethanolamine (ditetradec-7-enoyl, n-C14:1)  (cytoplasm)
   Genes: WP_000226201.1
   MetaNetX MNXR94266

105. diacylglycerol kinase (n-C16:0) (DAGK160), EC 2.7.1.107
   1,2-Diacyl-sn-glycerol (dihexadecanoyl, n-C16:0) + ATP => ADP + proton + 1,2-dihexadecanoyl-sn-glycerol 3-phosphate  (cytoplasm)
   Genes: WP_001279269.1 or HPB14_RS03195
   MetaNetX MNXR82117

106. diacylglycerol kinase (n-C16:1) (DAGK161), EC 2.7.1.107
   1,2-Diacyl-sn-glycerol (dihexadec-9-enoyl, n-C16:1) + ATP => ADP + proton + 1,2-dihexadec-9-enoyl-sn-glycerol 3-phosphate  (cytoplasm)
   Genes: WP_001279269.1 or HPB14_RS03195
   MetaNetX MNXR94182

107. CDP-diacylglycerol synthetase (n-C16:1) (DASYN161), EC 2.7.7.41
   CTP + proton + 1,2-dihexadec-9-enoyl-sn-glycerol 3-phosphate => CDP-1,2-dihexadec-9-enoylglycerol + Diphosphate  (cytoplasm)
   Genes: HPB14_RS01060 or WP_000656967.1
   MetaNetX MNXR68652

108. CDP-Diacylglycerol pyrophostatase (n-C16:1) (CDAPPA161), EC 3.6.1.26
   CDP-1,2-dihexadec-9-enoylglycerol + Water => CMP + 2 proton + 1,2-dihexadec-9-enoyl-sn-glycerol 3-phosphate  (cytoplasm)
   Genes: HPB14_RS02340
   MetaNetX MNXR68493

109. Phosphatidylglycerol synthase (n-C16:1) (PGSA161), EC 2.7.8.5
   CDP-1,2-dihexadec-9-enoylglycerol + Glycerol 3-phosphate => CMP + proton + Phosphatidylglycerophosphate (dihexadec-9-enoyl, n-C16:1)  (cytoplasm)
   Genes: HPB14_RS02115 or WP_014658436.1
   MetaNetX MNXR69697

110. phosphatidylglycerol phosphate phosphatase (n-C16:1) (PGPP161), EC 3.1.3.27
   Water + Phosphatidylglycerophosphate (dihexadec-9-enoyl, n-C16:1) => Phosphatidylglycerol (dihexadec-9-enoyl, n-C16:1) + hydrogenphosphate  (cytoplasm)
   Genes: WP_000357307.1 or HPB14_RS02990
   MetaNetX MNXR69685

111. Phosphatidylserine syntase (n-C16:1) (PSSA161), EC 2.7.8.8
   CDP-1,2-dihexadec-9-enoylglycerol + L-serine => CMP + proton + phosphatidylserine (dihexadec-9-enoyl, n-C16:1)  (cytoplasm)
   Genes: WP_001122190.1 or HPB14_RS01835
   MetaNetX MNXR69816

112. Phosphatidylserine decarboxylase (n-C16:1) (PSD161), EC 4.1.1.65
   proton + phosphatidylserine (dihexadec-9-enoyl, n-C16:1) => Carbon dioxide + phosphatidylethanolamine (dihexadec-9enoyl, n-C16:1)  (cytoplasm)
   Genes: WP_000226201.1
   MetaNetX MNXR84036

113. diacylglycerol kinase (n-C18:0) (DAGK180), EC 2.7.1.107
   1,2-Diacyl-sn-glycerol (dioctadecanoyl, n-C18:0) + ATP => ADP + proton + 1,2-dioctadecanoyl-sn-glycerol 3-phosphate  (cytoplasm)
   Genes: WP_001279269.1 or HPB14_RS03195
   MetaNetX MNXR94183

114. diacylglycerol kinase (n-C18:1) (DAGK181), EC 2.7.1.107
   1,2-Diacyl-sn-glycerol (dioctadec-11-enoyl, n-C18:1) + ATP => ADP + proton + 1,2-dioctadec-11-enoyl-sn-glycerol 3-phosphate  (cytoplasm)
   Genes: WP_001279269.1 or HPB14_RS03195
   MetaNetX MNXR94184

115. CDP-diacylglycerol synthetase (n-C18:1) (DASYN181), EC 2.7.7.41
   CTP + proton + 1,2-dioctadec-11-enoyl-sn-glycerol 3-phosphate => CDP-1,2-dioctadec-11-enoylglycerol + Diphosphate  (cytoplasm)
   Genes: WP_000656967.1 or HPB14_RS01060
   MetaNetX MNXR68654

116. CDP-Diacylglycerol pyrophostatase (n-C18:1) (CDAPPA181), EC 3.6.1.26
   CDP-1,2-dioctadec-11-enoylglycerol + Water => CMP + 2 proton + 1,2-dioctadec-11-enoyl-sn-glycerol 3-phosphate  (cytoplasm)
   Genes: HPB14_RS02340
   MetaNetX MNXR68495

117. Phosphatidylglycerol synthase (n-C18:1) (PGSA181), EC 2.7.8.5
   CDP-1,2-dioctadec-11-enoylglycerol + Glycerol 3-phosphate => CMP + proton + Phosphatidylglycerophosphate (dioctadec-11-enoyl, n-C18:1)  (cytoplasm)
   Genes: WP_014658436.1 or HPB14_RS02115
   MetaNetX MNXR69699

118. phosphatidylglycerol phosphate phosphatase (n-C18:1) (PGPP181), EC 3.1.3.27
   Water + Phosphatidylglycerophosphate (dioctadec-11-enoyl, n-C18:1) => Phosphatidylglycerol (dioctadec-11-enoyl, n-C18:1) + hydrogenphosphate  (cytoplasm)
   Genes: WP_000357307.1 or HPB14_RS02990
   MetaNetX MNXR69687

119. Phosphatidylserine syntase (n-C18:1) (PSSA181), EC 2.7.8.8
   CDP-1,2-dioctadec-11-enoylglycerol + L-serine => CMP + proton + phosphatidylserine (dioctadec-11-enoyl, n-C18:1)  (cytoplasm)
   Genes: WP_001122190.1 or HPB14_RS01835
   MetaNetX MNXR69818

120. Phosphatidylserine decarboxylase (n-C18:1) (PSD181), EC 4.1.1.65
   proton + phosphatidylserine (dioctadec-11-enoyl, n-C18:1) => Carbon dioxide + phosphatidylethanolamine (dioctadec-11-enoyl, n-C18:1)  (cytoplasm)
   Genes: WP_000226201.1
   MetaNetX MNXR69807

121. Ethanolamine-Phosphate Cytidylyltransferase (EPCTX), EC 2.7.7.14
   (2-Aminoethyl)phosphonate + CTP + proton => CMP-2-aminoethylphosphonate + Diphosphate  (cytoplasm)
   Genes: HPB14_RS06395

122. glycerol-3-phosphate acyltransferase (C12:0) (G3PAT120), EC 2.3.1.15
   Dodecanoyl-ACP (n-C12:0ACP) + Glycerol 3-phosphate => 1-acyl-sn-glycerol 3-phosphate(2-) + acyl carrier protein  (cytoplasm)
   Genes: WP_001874782.1 or (HPB14_RS07215 and HPB14_RS00990)
   MetaNetX MNXR55513

123. 1-tetradecanoyl-sn-glycerol 3-phosphate O-acyltransferase (n-C12:0) (AGPAT120), EC 2.3.1.51
   1-acyl-sn-glycerol 3-phosphate(2-) + Dodecanoyl-ACP (n-C12:0ACP) => acyl carrier protein + 1,2-didodecanoyl-sn-glycerol 3-phosphate  (cytoplasm)
   Genes: HPB14_RS06450 or WP_000841275.1
   MetaNetX MNXR68311

124. glycerol-3-phosphate acyltransferase (C14:0) (G3PAT140), EC 2.3.1.15
   Glycerol 3-phosphate + Myristoyl-ACP (n-C14:0ACP) => 1-tetradecanoyl-sn-glycerol 3-phosphate + acyl carrier protein  (cytoplasm)
   Genes: WP_001874782.1 or (HPB14_RS07215 and HPB14_RS00990)
   MetaNetX MNXR69065

125. 1-tetradecanoyl-sn-glycerol 3-phosphate O-acyltransferase (n-C14:0) (AGPAT140), EC 2.3.1.51
   1-tetradecanoyl-sn-glycerol 3-phosphate + Myristoyl-ACP (n-C14:0ACP) => acyl carrier protein + 1,2-ditetradecanoyl-sn-glycerol 3-phosphate  (cytoplasm)
   Genes: HPB14_RS06450 or WP_000841275.1
   MetaNetX MNXR81582

126. glycerol-3-phosphate acyltransferase (C14:1) (G3PAT141), EC 2.3.1.15
   Glycerol 3-phosphate + cis-tetradec-7-enoyl-[acyl-carrier protein] (n-C14:1) => 1-tetradec-7-enoyl-sn-glycerol 3-phosphate + acyl carrier protein  (cytoplasm)
   Genes: WP_001874782.1 or (HPB14_RS00990 and HPB14_RS07215)
   MetaNetX MNXR69066

127. 1-tetradec-7-enoyl-sn-glycerol 3-phosphate O-acyltransferase (n-C14:1) (AGPAT141), EC 2.3.1.51
   1-tetradec-7-enoyl-sn-glycerol 3-phosphate + cis-tetradec-7-enoyl-[acyl-carrier protein] (n-C14:1) => acyl carrier protein + 1,2-ditetradec-7-enoyl-sn-glycerol 3-phosphate  (cytoplasm)
   Genes: HPB14_RS06450 or WP_000841275.1
   MetaNetX MNXR68313

128. glycerol-3-phosphate acyltransferase (C16:0) (G3PAT160), EC 2.3.1.15
   Glycerol 3-phosphate + Palmitoyl-ACP (n-C16:0ACP) => 1-hexadecanoyl-sn-glycerol 3-phosphate + acyl carrier protein  (cytoplasm)
   Genes: WP_001874782.1 or (HPB14_RS07215 and HPB14_RS00990)
   MetaNetX MNXR69067

129. 1-hexadecanoyl-sn-glycerol 3-phosphate O-acyltransferase (n-C16:0) (AGPAT160), EC 2.3.1.51
   1-hexadecanoyl-sn-glycerol 3-phosphate + Palmitoyl-ACP (n-C16:0ACP) => acyl carrier protein + 1,2-dihexadecanoyl-sn-glycerol 3-phosphate  (cytoplasm)
   Genes: WP_000841275.1 or HPB14_RS06450
   MetaNetX MNXR81583

130. glycerol-3-phosphate acyltransferase (C16:1) (G3PAT161), EC 2.3.1.15
   Glycerol 3-phosphate + cis-hexadec-9-enoyl-[acyl-carrier protein] (n-C16:1) => 1-hexadec-9-enoyl-sn-glycerol 3-phosphate + acyl carrier protein  (cytoplasm)
   Genes: WP_001874782.1 or (HPB14_RS00990 and HPB14_RS07215)
   MetaNetX MNXR82925

131. 1-hexadec-7-enoyl-sn-glycerol 3-phosphate O-acyltransferase (n-C16:1) (AGPAT161), EC 2.3.1.51
   1-hexadec-9-enoyl-sn-glycerol 3-phosphate + cis-hexadec-9-enoyl-[acyl-carrier protein] (n-C16:1) => acyl carrier protein + 1,2-dihexadec-9-enoyl-sn-glycerol 3-phosphate  (cytoplasm)
   Genes: WP_000841275.1 or HPB14_RS06450
   MetaNetX MNXR81585

132. glycerol-3-phosphate acyltransferase (C18:0) (G3PAT180), EC 2.3.1.15
   Glycerol 3-phosphate + Octadecanoyl-ACP (n-C18:0ACP) => 1-octadecanoyl-sn-glycerol 3-phosphate + acyl carrier protein  (cytoplasm)
   Genes: WP_001874782.1 or (HPB14_RS00990 and HPB14_RS07215)
   MetaNetX MNXR82926

133. 1-octadecanoyl-sn-glycerol 3-phosphate O-acyltransferase (n-C18:0) (AGPAT180), EC 2.3.1.51
   1-octadecanoyl-sn-glycerol 3-phosphate + Octadecanoyl-ACP (n-C18:0ACP) => acyl carrier protein + 1,2-dioctadecanoyl-sn-glycerol 3-phosphate  (cytoplasm)
   Genes: WP_000841275.1 or HPB14_RS06450
   MetaNetX MNXR81586

134. glycerol-3-phosphate acyltransferase (C18:1) (G3PAT181), EC 2.3.1.15
   Glycerol 3-phosphate + cis-octadec-11-enoyl-[acyl-carrier protein] (n-C18:1) => 1-octadec-11-enoyl-sn-glycerol 3-phosphate + acyl carrier protein  (cytoplasm)
   Genes: WP_001874782.1 or (HPB14_RS07215 and HPB14_RS00990)
   MetaNetX MNXR82928

135. 1-octadec-7-enoyl-sn-glycerol 3-phosphate O-acyltransferase (n-C18:1) (AGPAT181), EC 2.3.1.51
   1-octadec-11-enoyl-sn-glycerol 3-phosphate + cis-octadec-11-enoyl-[acyl-carrier protein] (n-C18:1) => acyl carrier protein + 1,2-dioctadec-11-enoyl-sn-glycerol 3-phosphate  (cytoplasm)
   Genes: WP_000841275.1 or HPB14_RS06450
   MetaNetX MNXR81588

136. Glycerol-3-Phosphate Dehydrogenase (NAD) (G3PD1), EC 1.1.1.94
   Glycerol 3-phosphate + Nicotinamide adenine dinucleotide <=> Dihydroxyacetone phosphate + proton + Nicotinamide adenine dinucleotide - reduced  (cytoplasm)
   Genes: HPB14_RS04690 or HPB14_RS04690
   MetaNetX MNXR2438

137. glycerol-3-phosphate dehydrogenase (NADP) (G3PD2), EC 1.1.1.94
   Glycerol 3-phosphate + Nicotinamide adenine dinucleotide phosphate => Dihydroxyacetone phosphate + proton + Nicotinamide adenine dinucleotide phosphate - reduced  (cytoplasm)
   Genes: HPB14_RS04690 or HPB14_RS04690
   Rhea 11099; KEGG R00844; MetaNetX MNXR99877

138. Phosphatidylcholine:Sterol O-Acyltransferase (HMR_0634), EC 2.3.1.43
   cholesterol + Phosphatidylcholine => lysophosphatidylcholine + cholesterol ester  (cytoplasm)
   Genes: WP_000491920.1 or HPB14_RS03685
   Rhea 21207; KEGG R02114

139. Lysolecithin 2,3-acylmutase (LPCHOL23AM)
   2-Acyl-Sn-Glycero-3-Phosphocholine <=> lysophosphatidylcholine  (cytoplasm)
   Genes: HPB14_RS06085 or HPB14_RS00375 or WP_000688468.1

140. anteisoheptadecanoyl-Diacylglycerol kinase (IAHDGK), EC 2.7.1.107
   1,2-Dianteisoheptadecanoyl-sn-glycerol + ATP => ADP + proton + 1,2-dianteisoheptadecanoyl-sn-glycerol 3-phosphate (14-methyl-hexadecanoyl, anteiso-C17)  (cytoplasm)
   Genes: HPB14_RS03195 or WP_001279269.1
   MetaNetX MNXR28711

141. anteisopentadecanoyl-Diacylglycerol kinase (IAPDGK), EC 2.7.1.107
   1,2-Dianteisopentadecanoyl-sn-glycerol + ATP => ADP + proton + 1,2-dianteisopentadecanoyl-sn-glycerol 3-phosphate (12-methyl-tetradecanoyl, anteiso-C15)  (cytoplasm)
   Genes: HPB14_RS03195 or WP_001279269.1
   MetaNetX MNXR28714

142. isoheptadecanoyl-Diacylglycerol kinase (IHDGK), EC 2.7.1.107
   1,2-Diisoheptadecanoyl-sn-glycerol + ATP => ADP + proton + 1,2-diisoheptadecanoyl-sn-glycerol 3-phosphate (15-methyl-hexadecanoyl, iso-C17)  (cytoplasm)
   Genes: WP_001279269.1 or HPB14_RS03195
   MetaNetX MNXR28710

143. isohexadecanoyl-Diacylglycerol kinase (IHXDGK), EC 2.7.1.107
   1,2-Diisohexadecanoyl-sn-glycerol + ATP => ADP + proton + 1,2-diisohexadecanoyl-sn-glycerol 3-phosphate (14-methyl-pentadecanoyl, iso-C16)  (cytoplasm)
   Genes: WP_001279269.1 or HPB14_RS03195
   MetaNetX MNXR28715

144. isopentadecanoyl-Diacylglycerol kinase (IPDGK), EC 2.7.1.107
   1,2-Diisopentadecanoyl-sn-glycerol + ATP => ADP + proton + 1,2-diisopentadecanoyl-sn-glycerol 3-phosphate (13-methyl-tetradecanoyl, iso-C15)  (cytoplasm)
   Genes: HPB14_RS03195 or WP_001279269.1
   MetaNetX MNXR28713

145. isotetradecanoyl-Diacylglycerol kinase (ITDGK), EC 2.7.1.107
   1,2-Diisotetradecanoyl-sn-glycerol + ATP => ADP + proton + 1,2-diisotetradecanoyl-sn-glycerol 3-phosphate (12-methyl-tridecanoyl, iso-C14)  (cytoplasm)
   Genes: HPB14_RS03195 or WP_001279269.1
   MetaNetX MNXR28712

146. CTP:N-methylethanolamine-phosphate cytidylyltransferase (MEAPCT)
   N-methylethanolaminium phosphate(1-) + CTP + proton <=> CDP-N-methylethanolamine + Diphosphate  (cytoplasm)
   Genes: HPB14_RS02100

147. Phosphoethanolamine Cytidyltransferase (PETHCT), EC 2.7.7.14
   CTP + O-phosphonatoethanaminium(1-) + proton => CDP-ethanolamine(1-) + Diphosphate  (cytoplasm)
   Genes: HPB14_RS06395
   Rhea 24595; KEGG R02038; MetaNetX MNXR102498

148. Alkyl Acylglycerol Phosphoethanolamine Transferase (AGLPET)
   1-alkyl 2-acylglycerol + CDP-ethanolamine(1-) + proton => 1-alkyl 2-acylglycerol 3-phosphoethanolamine + CMP + Water  (cytoplasm)
   Genes: HPB14_RS04235 or WP_000967173.1